Cardiolipin Biosynthesis CL(13:0/15:0/i-15:0/18:0) (SMP0666791)

Organism: Rattus norvegicus
Category: Metabolite Pathway / Metabolic
Propagated by homology from SMP0226077

Summary:
Cardiolipin (CL) is an important component of the inner mitochondrial membrane where it constitutes about 20% of the total lipid composition. It is essential for the optimal function of numerous enzymes that are involved in mitochondrial energy metabolism (Wikipedia). Cardiolipin biosynthesis occurs mainly in the mitochondria, but there also exists an alternative synthesis route for CDP-diacylglycerol that takes place in the endoplasmic reticulum. This second route may supplement this pathway. All membrane-localized enzymes are coloured dark green in the image. First, dihydroxyacetone phosphate (or glycerone phosphate) from glycolysis is used by the cytosolic enzyme glycerol-3-phosphate dehydrogenase [NAD(+)] to synthesize sn-glycerol 3-phosphate. Second, the mitochondrial outer membrane enzyme glycerol-3-phosphate acyltransferase esterifies an acyl-group to the sn-1 position of sn-glycerol 3-phosphate to form 1-acyl-sn-glycerol 3-phosphate (lysophosphatidic acid or LPA). Third, the enzyme 1-acyl-sn-glycerol-3-phosphate acyltransferase converts LPA into phosphatidic acid (PA or 1,2-diacyl-sn-glycerol 3-phosphate) by esterifying an acyl-group to the sn-2 position of the glycerol backbone. PA is then transferred to the inner mitochondrial membrane to continue cardiolipin synthesis. Fourth, magnesium-dependent phosphatidate cytidylyltransferase catalyzes the conversion of PA into CDP-diacylglycerol. Fifth, CDP-diacylglycerol--glycerol-3-phosphate 3-phosphatidyltransferase synthesizes phosphatidylglycerophosphate (PGP). Sixth, phosphatidylglycerophosphatase and protein-tyrosine phosphatase dephosphorylates PGP to form phosphatidylglycerol (PG). Last, cardiolipin synthase catalyzes the synthesis of cardiolipin by transferring a phosphatidyl group from a second CDP-diacylglycerol to PG. It requires a divalent metal cation cofactor.

References:
PMID 15057822, PMID 22673903, PMID 15489334, PMID 15632090